Fructose and mannose metabolism in an organism or community that the file does not name
Subsystem of carve_gram_Btheta (inestm28/BioinformaticsDissertation2022), a genome-scale metabolic model of an organism or community that the file does not name. It holds 8 reactions and 8 genes.
The model file names no subsystems; reactions are grouped by the subsystem or pathway that their identifiers have in BiGG, VMH, KEGG or MetaCyc, so a group may be only a fragment of its pathway.

1. A6PAG
   ATP + D-Galactose -> ADP + D-Galactose 6-phosphate + H+  (cytosol)
   Genes: WP_008766590.1

2. A6PAG2
   ATP + Beta D-Galactose -> ADP + D-Galactose 6-phosphate + H+  (cytosol)
   Genes: WP_008766590.1

3. CD6P
   CTP + D-Fructose 6-phosphate -> CDP + D-Fructose 1,6-bisphosphate + H+  (cytosol)
   Genes: WP_008761048.1

4. D Fructose 1 phosphate D glyceraldehyde 3 phosphate lyase, EC 4.1.2.13
   D-Fructose 1-phosphate <-> Dihydroxyacetone phosphate + D-Glyceraldehyde  (cytosol)
   Genes: WP_008763359.1
   Rhea 30851, 30852; KEGG R02568; MetaNetX MNXR99460

5. ID6P
   D-Fructose 6-phosphate + ITP -> D-Fructose 1,6-bisphosphate + H+ + IDP  (cytosol)
   Genes: WP_008761048.1

6. Mannose 1 phosphate guanylyltransferase, EC 2.7.7.13
   GTP + H+ + D-Mannose 1-phosphate -> GDP-D-mannose + Diphosphate  (cytosol)
   Genes: WP_008767813.1 or WP_008767893.1 or WP_011107286.1 or WP_048692555.1
   Rhea 15229, 15230; KEGG R00885; MetaNetX MNXR101375

7. D sorbitol dehydrogenase  D fructose producing, EC 1.1.1.14, 1.1.1.15
   Nicotinamide adenine dinucleotide + D-Sorbitol -> D-Fructose + H+ + Nicotinamide adenine dinucleotide - reduced  (cytosol)
   Genes: WP_225026697.1
   Rhea 33031, 33032; KEGG R00875; MetaNetX MNXR104283

8. UTP:D-fructose-6-phosphate 1-phosphotransferase EC:2.7.1.11
   D-Fructose 6-phosphate + UTP -> D-Fructose 1,6-bisphosphate + H+ + UDP  (cytosol)
   Genes: WP_008761048.1
   MetaNetX MNXR105312

Genes: WP_008766590.1, WP_008761048.1, WP_008763359.1, WP_008767813.1, WP_008767893.1, WP_011107286.1, WP_048692555.1, WP_225026697.1